glycolysis II (from fructose 6-phosphate) in an organism or community that the file does not name
Subsystem of SRR22360827_bin.14 (ParkinsonLab/Chicken_microbiome), a genome-scale metabolic model of an organism or community that the file does not name. It holds 7 reactions and 4 genes.
The model file names no subsystems; reactions are grouped by the subsystem or pathway that their identifiers have in BiGG, VMH, KEGG or MetaCyc, so a group may be only a fragment of its pathway.

1. D-fructose-1,6-bisphosphate D-glyceraldehyde-3-phosphate-lyase (glycerone-phosphate-forming), EC 4.1.2.13, 4.1.2.7
   D-fructose-1,6-bisphosphate ⇌ Glycerone-phosphate + Glyceraldehyde3-phosphate  (cytosol)
   Genes: k141_48391_2118_2795

2. Sedoheptulose 1,7-bisphosphate D-glyceraldehyde-3-phosphate-lyase, EC 4.1.2.13, 4.1.2.7
   Sedoheptulose 1,7-bisphosphate ⇌ Glycerone-phosphate + D-Erythrose4-phosphate  (cytosol)
   Genes: k141_48391_2118_2795

3. D-Fructose 1-phosphate D-glyceraldehyde-3-phosphate-lyase, EC 4.1.2.13, 4.1.2.7
   D-fructose-1-phosphate ⇌ D-Glyceraldehyde + Glycerone-phosphate  (cytosol)
   Genes: k141_48391_2118_2795

4. beta-D-fructose-1,6-bisphosphate D-glyceraldehyde-3-phosphate-lyase (glycerone-phosphate-forming), EC 4.1.2.13, 4.1.2.7
   1,6-di-O-phosphonato-beta-D-fructofuranose ⇌ Glycerone-phosphate + Glyceraldehyde3-phosphate  (cytosol)
   Genes: k141_48391_2118_2795

5. 2,3-bisphospho-D-glycerate 2-phosphohydrolase, EC 5.4.2.11, 3.1.3.13
   H2O + DPG → 2 H+ + Phosphate + 3-Phosphoglycerate  (cytosol)
   Genes: k141_99969_765_82

6. ATP:3-phospho-D-glycerate 1-phosphotransferase, EC 2.7.2.3
   ATP + 3-Phosphoglycerate ⇌ ADP + 1,3-Bisphospho-D-glycerate  (cytosol)
   Genes: k141_67755_1506_2678

7. 2-Phospho-D-glycerate 2,3-phosphomutase, EC 5.4.2.12
   2-Phospho-D-glycerate ⇌ 3-Phosphoglycerate  (cytosol)
   Genes: k141_35457_4_1350 or k141_99969_765_82